cerevisiaeMod2 (notblank/Sacaromises-B-and-C): Pantothenate and CoA biosynthesis
Organism: Saccharomyces cerevisiae S288C
10 reactions and 7 genes.
The model file names no subsystems; reactions are grouped by the subsystem or pathway that their identifiers have in BiGG, VMH, KEGG or MetaCyc, so a group may be only a fragment of its pathway.

reaction | equation | compartment | EC | gene rule | PMID
Acyl carrier protein synthase  mitochondrial | Coenzyme A + H2O → 2 H+ + Pantetheine 4'-phosphate + Adenosine 3',5'-bisphosphate | mitochondria | 3, 3.6.1.- | PPT2 | -
Panthetheine phosphate adenylyltransferase | ATP + H+ + Pantetheine 4'-phosphate → Dephospho-CoA + Diphosphate | mitochondria | 2.7.7.3 | - | -
Dephospho CoA kinase  mitochondrial | ATP + Dephospho-CoA → ADP + Coenzyme A + H+ | mitochondria | 2.7.1.24 | - | -
Biotin synthase | Dethiobiotin + Sulfur ⇌ Biotin + 2 H+ | cytosol | 2.8.1.6 | BIO2 | -
CoA hydrolase  peroxisomal | Coenzyme A + H2O → 2 H+ + Pantetheine 4'-phosphate + Adenosine 3',5'-bisphosphate | peroxisome/glyoxysome | 3, 3.6.1.- | PCD1 | -
2 dehydropantoate 2 reductase  mitochondrial | 2-Dehydropantoate + H+ + Nicotinamide adenine dinucleotide phosphate - reduced → Nicotinamide adenine dinucleotide phosphate + (R)-Pantoate | mitochondria | 1.1.1.169 | ILV5 | -
Poylamine oxidase | N1 Acetylspermine + H2O + O2 → N1-Acetylspermidine + 3 Aminopropanal + Hydrogen peroxide | cytosol | 1.5.3.16 | FMS1 | -
Polyamine oxidase | N1-Acetylspermidine + H2O + O2 → 3 Aminopropanal + N Acetylputrescine + Hydrogen peroxide | cytosol | - | FMS1 | -
Aldehyde dehydrogenase  3 aminopropanal  NAD | 3 Aminopropanal + H2O + Nicotinamide adenine dinucleotide → Beta-Alanine + 2 H+ + Nicotinamide adenine dinucleotide - reduced | cytosol | 1.2.1, 1.2.1.19, 1.2.1.3 | ALD2 or ALD3 | -
Poylamine oxidase | H2O + O2 + Spermine → 3 Aminopropanal + Hydrogen peroxide + Spermidine | cytosol | 1.5.3.16, 1.5.3.17 | FMS1 | -